methyl ketone biosynthesis (engineered) in an organism or community that the file does not name
Subsystem of Rectum.out.p_ctg.gfa.seq.fa.len.circular.fa.179 (ParkinsonLab/ChickenGIT_modeling), a genome-scale metabolic model of an organism or community that the file does not name. It holds 5 reactions and 1 gene.

- H+ + O2 + strcoa -> H2O2 + (2E)-Octadecenoyl-CoA in the cytosol. acyl-CoA oxidase (octadecanoyl-CoA), peroxisomal (EC 1.3.3.6), encoded by Rectum_out_p_ctg_gfa_seq_fa_len_circular_27739_26687.
- O2 + Palmitoyl-CoA -> H2O2 + (2E)-Hexadecenoyl-CoA in the cytosol. acyl-CoA oxidase (hexadecanoyl-CoA), peroxisomal (EC 1.3.3.6), encoded by Rectum_out_p_ctg_gfa_seq_fa_len_circular_27739_26687.
- O2 + Myristoyl-CoA -> H2O2 + (2E)-Tetradecenoyl-CoA in the cytosol. acyl-CoA oxidase (EC 1.3.3.6), encoded by Rectum_out_p_ctg_gfa_seq_fa_len_circular_27739_26687.
- O2 + Lauroyl-CoA -> H2O2 + (2E)-Dodecenoyl-CoA in the cytosol. acyl-CoA oxidase (dodecanoyl-CoA), peroxisomal (EC 1.3.3.6), encoded by Rectum_out_p_ctg_gfa_seq_fa_len_circular_27739_26687.
- O2 + Decanoyl-CoA -> H2O2 + (2E)-Decenoyl-CoA in the cytosol. acyl-CoA oxidase (decanoyl-CoA), peroxisomal (EC 1.3.3.6), encoded by Rectum_out_p_ctg_gfa_seq_fa_len_circular_27739_26687.